Cysteine and methionine metabolism in Streptococcus pneumoniae TCH8431/19A
Subsystem of 525381.4 (emmamglass/PATHGENN), a genome-scale metabolic model of Streptococcus pneumoniae TCH8431/19A. It holds 25 reactions and 27 genes.
The model file names no subsystems; reactions are grouped by the subsystem or pathway that their identifiers have in BiGG, VMH, KEGG or MetaCyc, so a group may be only a fragment of its pathway.
The model names genes by KEGG entries, such as spn:SP_0106. These are probably homologs, not this organism's own genes.

reaction | equation | compartment | EC | gene rule | PMID
L-Serine hydro-lyase (deaminating) | L-Serine <=> Dehydroalanine + H2O | cytosol | 4.3.1.17 | spn:SP_0106 or spn:SP_0105 | -
3-Mercaptolactate:NAD+ oxidoreductase | 3-Mercaptolactate + NAD <=> Mercaptopyruvate + NADH + H+ | cytosol | 1.1.1.27 | spn:SP_1220 | -
3-Mercaptopyruvate:cyanide sulfurtransferase | Sulfite + Mercaptopyruvate <=> Pyruvate + H2S2O3 | cytosol | 2.8.1.2 | frc:KX01_414 | -
L-Cystine L-Cysteine-Lyase (Deaminating) | L-Cystine + H2O <=> Thiocysteine + NH3 + Pyruvate | cytosol | 4.4.1.1, 4.4.1.8 | spn:SP_1524 | -
Serine Acetyltransferase | Acetyl-CoA + L-Serine <=> CoA + O-Acetyl-L-serine | cytosol | 2.3.1.30 | mpl:Mpal_1220 or snt:SPT_0618 | -
Cysteine Synthase | H2S + O-Acetyl-L-serine => Acetate + L-Cysteine | cytosol | 2.5.1.47, 2.5.1.65 | spd:SPD_2037 | -
L-Cysteine Hydrogen-Sulfide-Lyase (Deaminating; Pyruvate-Forming) | H2O + L-Cysteine => NH3 + Pyruvate + H+ + H2S | cytosol | 4.1.99.1, 4.4.1.1, 4.4.1.28 | spn:SP_1524 | -
O-Acetyl-L-Homoserine:Hydrogen Sulfide S-(3-Amino-3-Carboxypropyl)Transferase | O-Acetyl-L-homoserine + H2S => Acetate + Homocysteine | cytosol | 2.5.1.49, 4.2.99.10 | bfd:NCTC4823_03054 or spnn:T308_04700 or spd:SPD_1074 | -
5-Methyltetrahydrofolate:L-homocysteine S-methyltransferase | Homocysteine + 5-Methyltetrahydrofolate <=> L-Methionine + Tetrahydrofolate | cytosol | 2.1.1.13 | daa:AKL17_2636 | -
L-methionine:oxidized-thioredoxin S-oxidoreductase | H2O + L-Methionine + trdox <=> L-Methionine S-oxide + trdrd | cytosol | 1.8.4.13, 1.8.4.14 | snt:SPT_1337 | -
Methionine Adenosyltransferase | H2O + ATP + L-Methionine => Phosphate + PPi + S-Adenosyl-L-methionine + H+ | cytosol | 2.5.1.6 | spn:SP_0762 | -
DNA (cytosine-5-)-methyltransferase | DNA cytosine + S-Adenosyl-L-methionine <=> DNA 5-methylcytosine + S-Adenosyl-homocysteine + H+ | cytosol | 2.1.1.37 | sgq:SGLAD_v1c04160 or dsw:QR90_05065 or blau:DQQ01_14690 or ebh:BSEPE_1405 or alc:OTEC02_12660 | -
S-Adenosyl-L-homocysteine homocysteinylribohydrolase | H2O + S-Adenosyl-homocysteine <=> S-Ribosylhomocysteine + Adenine | cytosol | 3.2.2.9 | bfm:BP422_16595 or snt:SPT_1213 | -
5'-methylthioadenosine nucleosidase | 5-Methylthioadenosine + H2O <=> 5-Methylthio-D-ribose + Adenine | cytosol | 3.2.2.16, 3.2.2.9 | bfm:BP422_16595 or snt:SPT_1213 | -
S-(5-deoxy-D-ribos-5-yl)-L-homocysteine homocysteine-lyase[(4S)-4,5-dihydroxypentan-2,3-dione-forming] | S-Ribosylhomocysteine => N-(3-Oxododecanoyl)homoserine lactone + Homocysteine | cytosol | 4.4.1.21 | spn:SP_0340 | -
5-Methyltetrahydropteroyltriglutamate---Homocysteine S-Methyltransferase | Homocysteine + 5-Methyltetrahydropteroyltri-L-glutamate => L-Methionine + Tetrahydropteroyltri-L-glutamate | cytosol | 2.1.1.14 | snt:SPT_0615 | -
2-keto-4-methylthiobutyrate transamination | 4-methylthio 2-oxobutyrate + L-Glutamate <=> 2-Oxoglutarate + L-Methionine | cytosol | 2.6.1.5, 2.6.1.57 | mdv:C5Q96_00430 | -
O-Acetyl-L-Homoserine Succinate-Lyase (Adding Cysteine) | L-Cysteine + O-Acetyl-L-homoserine => Acetate + H+ + Cystathionine | cytosol | 2.5.1.48 | sjj:SPJ_1429 | -
O-Succinylhomoserine (Thiol)-Lyase | L-Cysteine + O-Succinyl-L-homoserine => Succinate + H+ + (2R)-2-azaniumyl-4-{[(2R)-2-azaniumyl-2-carboxylatoethyl]sulfanyl}butanoate | cytosol | 2.5.1.48, 4.2.99.9 | sjj:SPJ_1429 | -
Beta-cystathionase | (2R)-2-azaniumyl-4-{[(2R)-2-azaniumyl-2-carboxylatoethyl]sulfanyl}butanoate + H2O => NH3 + Pyruvate + Homocysteine | cytosol | 4.4.1.8 | spn:SP_1524 | -
Homoserine O-Succinyltransferase | Succinyl-CoA + L-Homoserine => CoA + O-Succinyl-L-homoserine | cytosol | 2.3.1.46 | snd:MYY_1509 | -
METBALT-RXN | O-Succinyl-L-homoserine + H2O => NH3 + Succinate + H+ + 2-Oxobutyrate | cytosol | 2.5.1.48, 4.3.1.- | sjj:SPJ_1429 | -
Acetyl-CoA:L-homoserine O-acetyltransferase | Acetyl-CoA + L-Homoserine => CoA + O-Acetyl-L-homoserine | cytosol | 2.3.1.31 | snd:MYY_1509 | -
Putrescine Aminopropyltransferase | S-Adenosylmethioninamine + Putrescine <=> H+ + 5-Methylthioadenosine + Spermidine | cytosol | 2.5.1.16 | spn:SP_0918 | -
S-Adenosylmethioninamine:Spermidine 3-Aminopropyltransferase | Spermine + H+ + 5-Methylthioadenosine <=> Spermidine + S-Adenosylmethioninamine | cytosol | 2.5.1.16, 2.5.1.22 | spn:SP_0918 | -

Genes: bfm:BP422_16595, snt:SPT_1213, daa:AKL17_2636, spn:SP_0106, spn:SP_0105, bfd:NCTC4823_03054, spnn:T308_04700, spd:SPD_1074, sgq:SGLAD_v1c04160, dsw:QR90_05065, blau:DQQ01_14690, ebh:BSEPE_1405, alc:OTEC02_12660, snt:SPT_0615, spn:SP_1220, mpl:Mpal_1220, snt:SPT_0618, spn:SP_1524, sjj:SPJ_1429, frc:KX01_414, snt:SPT_1337, spn:SP_0762, spn:SP_0340, spd:SPD_2037, spn:SP_0918, mdv:C5Q96_00430, snd:MYY_1509